1144317.0 (lanl/friendlyNets): Carotenoid biosynthesis
Organism: Acidovorax sp. CF316
3 reactions and 1 gene.
The model file names no subsystems; reactions are grouped by the subsystem or pathway that their identifiers have in BiGG, VMH, KEGG or MetaCyc, so a group may be only a fragment of its pathway.

- 2 Geranylgeranyl diphosphate -> PPi + H+ + Prephytoene diphosphate in the cytosol. Geranylgeranyl-diphosphate:geranylgeranyl-diphosphate geranylgeranyltransferase (EC 2.5.1.32, 2.5.1.99), encoded by EJE49036.1.
- Prephytoene diphosphate -> 15-cis-Phytoene + PPi + H+ in the cytosol. prephytoene diphosphate:geranylgeranyl-diphosphate geranylgeranyltransferase (EC 2.5.1.32), encoded by EJE49036.1.
- Prephytoene diphosphate -> Phytoene + PPi + H+ in the cytosol. prephytoene diphosphate:geranylgeranyl-diphosphate geranylgeranyltransferase (EC 2.5.1.32), encoded by EJE49036.1.